One subsystem of AGORA2 Staphylococcus aureus M1565, a genome-scale metabolic model of Staphylococcus aureus M1565, version 2.01: 4 reactions and 4 genes.

1. Adenine Phosphoribosyltransferase, EC 2.4.2.7, 2.4.2.8
   Adenine + 5-Phospho-alpha-D-ribose 1-diphosphate => AMP + Diphosphate  (cytosol)
   Genes: UEQ_RS17280

2. Guanine Phosphoribosyltransferase, EC 2.4.2.22, 2.4.2.7, 2.4.2.8
   Guanine + 5-Phospho-alpha-D-ribose 1-diphosphate => GMP + Diphosphate  (cytosol)
   Genes: UEQ_RS11295

3. Hypoxanthine Phosphoribosyltransferase (Hypoxanthine), EC 2.4.2.8
   Hypoxanthine + 5-Phospho-alpha-D-ribose 1-diphosphate => IMP + Diphosphate  (cytosol)
   Genes: UEQ_RS11295

4. uracil phosphoribosyltransferase, EC 2.4.2.9
   5-Phospho-alpha-D-ribose 1-diphosphate + uracil => Diphosphate + UMP  (cytosol)
   Genes: (UEQ_RS06030 or UEQ_RS14835) and UEQ_RS14835

Genes: UEQ_RS17280, UEQ_RS11295, UEQ_RS06030, UEQ_RS14835

Subsystem: Nucleotide salvage pathway